# Cardiolipin Biosynthesis CL(10:0/15:1(11Z)/20:0/23:1(11Z)) (PW004987)

Organism: Saccharomyces cerevisiae S288C
Source: YMDB

## Reactions of these enzymes among the pathway's metabolites
1. PA(10:0/15:1(11Z)) + Hydrogen Ion + Cytidine triphosphate => Pyrophosphate + CDP-DG(10:0/15:1(11Z)); enzyme: Phosphatidate cytidylyltransferase (CDS1), Phosphatidate cytidylyltransferase, mitochondrial (TAM41)
2. CDP-DG(10:0/15:1(11Z)) + Glycerol 3-phosphate => PGP(16:0/16:0) + Hydrogen Ion + Cytidine monophosphate; enzyme: CDP-diacylglycerol--glycerol-3-phosphate 3-phosphatidyltransferase (PGS1)
3. PGP(16:0/16:0) + water => phosphate + PG(16:0/16:0); enzyme: Phosphatidylglycerophosphatase GEP4, mitochondrial (GEP4)
4. PG(16:0/16:0) + CDP-DG(20:0/23:1(11Z)) => Cytidine monophosphate + Hydrogen Ion + CL(10:0/15:1(11Z)/20:0/23:1(11Z)); enzyme: Cardiolipin synthase (CRD1)
5. CL(10:0/15:1(11Z)/20:0/23:1(11Z)) => 1-MLCL(0:0/16:0/16:0/16:0); enzyme: Cld1p (N1P9W4)
6. 2-MLCL(16:0/16:0/16:0/0:0) => CL(10:0/15:1(11Z)/20:0/23:1(11Z)); enzyme: Taz1p (N1NWI7)

## Proteins
Probable 1-acyl-sn-glycerol-3-phosphate acyltransferase (SLC1, YDL052C, P33333); Glycerol-3-phosphate O-acyltransferase 1 (GPT1, YBL011W, P32784); Glycerol-3-phosphate O-acyltransferase 2 (GPT2, YKR067W, P36148); Lysophospholipid acyltransferase (ALE1, YOR175C, Q08548); CDP-diacylglycerol--glycerol-3-phosphate 3-phosphatidyltransferase (PGS1, YCL004W, P25578); Phosphatidate cytidylyltransferase (CDS1, YBR029C, P38221); Cardiolipin synthase (CRD1, YDL142C, Q07560); Lipase 5 (TGL5, YOR081C, Q12043); Lipase 4 (TGL4, YKR089C, P36165); Phosphatidylglycerophosphatase GEP4, mitochondrial (GEP4, YHR100C, P38812); Taz1p (N1NWI7); Cld1p (N1P9W4); Mitochondrial distribution and morphology protein 35 (MDM35, YKL053C-A, O60200); Mitochondrial distribution and morphology protein 10 (MDM10, YAL010C, P18409); Maintenance of mitochondrial morphology protein 1 (MMM1, YLL006W, P41800); Mitochondrial distribution and morphology protein 34 (MDM34, YGL219C, P53083); Phosphatidate cytidylyltransferase, mitochondrial (TAM41, YGR046W, P53230); Protein UPS1, mitochondrial (UPS1, YLR193C, Q05776); Lysophosphatidic acid:oleoyl-CoA acyltransferase 1 (LOA1, YPR139C, Q06508); Mitochondrial distribution and morphology protein 12 (MDM12, YOL009C, Q92328)

## Metabolites
Coenzyme A; Glycerol 3-phosphate; Pyrophosphate; LPA(16:0/0:0); Cytidine triphosphate; Palmityl-CoA; Dihydroxyacetone phosphate; Cytidine monophosphate; NADPH; NADP; hexadec-2-enoyl-CoA; palmitoyl-CoA; hydron; water; phosphate; PA(16:0/16:1(9Z)); CL(10:0/15:1(11Z)/20:0/23:1(11Z)); 1-MLCL(0:0/16:0/16:0/16:0); 2-MLCL(16:0/16:0/16:0/0:0); CDP-DG(10:0/15:1(11Z)); CDP-DG(20:0/23:1(11Z)); PA(10:0/15:1(11Z)); PGP(16:0/16:0); PG(16:0/16:0); Glycerone phosphate